A KEGG organism pathway
Organism: Curtobacterium flaccumfaciens AGQB46 (Prokaryotes > Bacteria > Actinomycetota > Curtobacterium)
The steps and any description are KEGG's general ones. This genome's genes are matched to them by orthology.
Only part of this genome's gene assignments is listed here.

[Reactions]
  (Z)-But-2-ene-1,2,3-tricarboxylate <=> (2S,3R)-3-Hydroxybutane-1,2,3-tricarboxylate. (2S,3R)-3-Hydroxybutane-1,2,3-tricarboxylate <=> (Z)-But-2-ene-1,2,3-tricarboxylate + H2O (R04425, EC 4.2.1.99). Catalysed by aconitate hydratase A / 2-methylisocitrate dehydratase: acnA (OE229_10920).
  Propanoyl phosphate <=> Propanoyl-CoA. Propanoyl-CoA + Orthophosphate <=> Propanoyl phosphate + CoA (R00921, EC 2.3.1.8). Catalysed by phosphate acetyltransferase: pta (OE229_14570).
  Enzyme N6-(dihydrolipoyl)lysine => Enzyme N6-(lipoyl)lysine. Enzyme N6-(dihydrolipoyl)lysine + NAD+ <=> Enzyme N6-(lipoyl)lysine + NADH + H+ (R07618, EC 1.8.1.4). Catalysed by dihydrolipoyl dehydrogenase: lpdA (OE229_10835).
  beta-Alanine <=> 3-Oxopropanoate. beta-Alanine + 2-Oxoglutarate <=> 3-Oxopropanoate + L-Glutamate (R00908, EC 2.6.1.19). Catalysed by 4-aminobutyrate aminotransferase / (S)-3-amino-2-methylpropionate transaminase / 5-aminovalerate transaminase: gabT (OE229_02855).
  Succinate <=> Succinyl-CoA. ATP + Succinate + CoA <=> ADP + Orthophosphate + Succinyl-CoA (R00405, EC 6.2.1.5). Catalysed by succinyl-CoA synthetase alpha subunit: sucD (OE229_01030); succinyl-CoA synthetase beta subunit: sucC (OE229_01035).

This pathway is Propanoate metabolism - Curtobacterium flaccumfaciens AGQB46.
KEGG pathway cpoi00640
Class: Metabolism > Carbohydrate metabolism
